Terpenoid backbone biosynthesis in Escherichia coli O104 H4 str 11 02318
Subsystem of AGORA2 Escherichia coli O104 H4 str 11 02318, a genome-scale metabolic model of Escherichia coli O104 H4 str 11 02318, version 2.01. It holds 20 reactions and 16 genes.

1. 1-deoxy-D-xylulose 5-phosphate synthase (DXPS), EC 4.1.3.37
   Glyceraldehyde 3-phosphate + H+ + Pyruvate -> CO2 + 1-deoxy-D-xylulose 5-phosphate  (cytosol)
   Genes: 1240773.3.4538.peg

2. 1-deoxy-D-xylulose reductoisomerase, reversible (DXPRIr), EC 1.1.1.267
   1-deoxy-D-xylulose 5-phosphate + H+ + NADPH <-> 2-C-methyl-D-erythritol 4-phosphate + NADP+  (cytosol)
   Genes: BAE66_RS21280 or WP_000811923.1

3. 2-C-methyl-D-erythritol 4-phosphate cytidylyltransferase (MEPCT), EC 2.7.7.60
   2-C-methyl-D-erythritol 4-phosphate + CTP + H+ -> 4-(cytidine 5-diphospho)-2-C-methyl-D-erythritol + Diphosphate  (cytosol)
   Genes: WP_000246138.1 or BAE66_RS10360

4. 4-(cytidine 5-diphospho)-2-C-methyl-D-erythritol kinase (CDPMEK), EC 2.7.1.148
   4-(cytidine 5-diphospho)-2-C-methyl-D-erythritol + ATP -> 2-phospho-4-(cytidine 5-diphospho)-2-C-methyl-D-erythritol + ADP + H+  (cytosol)
   Genes: BAE66_RS01165

5. 2-C-methyl-D-erythritol 2,4-cyclodiphosphate synthase (MECDPS), EC 4.6.1.12
   2-phospho-4-(cytidine 5-diphospho)-2-C-methyl-D-erythritol -> 2-C-methyl-D-erythritol 2,4-cyclodiphosphate + CMP  (cytosol)
   Genes: WP_001219242.1 or BAE66_RS10355

6. 2C-methyl-D-erythritol 2,4 cyclodiphosphate dehydratase (MECDPDH2), EC 1.17.7.1
   2-C-methyl-D-erythritol 2,4-cyclodiphosphate + NADH -> 1-hydroxy-2-methyl-2-(E)-butenyl 4-diphosphate + H2O + NAD+  (cytosol)
   Genes: BAE66_RS09250

7. 1-hydroxy-2-methyl-2-(E)-butenyl 4-diphosphate reductase (dmpp) (DMPPS), EC 1.17.1.2
   1-hydroxy-2-methyl-2-(E)-butenyl 4-diphosphate + H+ + NADH -> Dimethylallyl diphosphate + H2O + NAD+  (cytosol)
   Genes: WP_001166395.1 or BAE66_RS20555

8. Dimethylallyl-diphosphate:aspulvinone-E dimethylallyltransferase (DMADPMAT)
   Aspulvinone E + 2 Dimethylallyl diphosphate <-> Aspulvinone H + 2 Diphosphate  (cytosol)
   Genes: BAE66_RS18175

9. 4-hydroxy-3-methylbut-2-enyl diphosphate reductase (NADP), reversible (DMPPS2r), EC 1.17.1.2
   1-hydroxy-2-methyl-2-(E)-butenyl 4-diphosphate + H+ + NADPH <-> Dimethylallyl diphosphate + H2O + NADP+  (cytosol)
   Genes: BAE66_RS20555 or WP_001166395.1

10. dimethylallyl-diphosphate:leachianone-G 2-dimethylallyltransferase (LCNGDMAT)
   Dimethylallyl diphosphate + Leachianone G <-> Diphosphate + Sophoraflavanone G  (cytosol)
   Genes: BAE66_RS19095

11. dimethylallyl-diphosphate:naringenin 8-dimethylallyltransferase (NGNDMAT)
   Dimethylallyl diphosphate + Naringenin <-> Flavaprenin + Diphosphate  (cytosol)
   Genes: BAE66_RS17530

12. 1-hydroxy-2-methyl-2-(E)-butenyl 4-diphosphate reductase (ipdp) (IPDPS), EC 1.17.1.2
   1-hydroxy-2-methyl-2-(E)-butenyl 4-diphosphate + H+ + NADH -> H2O + Isopentenyl diphosphate + NAD+  (cytosol)
   Genes: BAE66_RS20555 or WP_001166395.1

13. geranylgeranyltranstransferase (GGTT), EC 2.5.1.81
   2-trans,6-trans,10-trans-geranylgeranyl diphosphate(3-) + Isopentenyl diphosphate -> all-trans-Pentaprenyl diphosphate + Diphosphate  (cytosol)
   Genes: BAE66_RS13210

14. trans-pentaprenyltranstransferase (PPTT), EC 2.5.1.90
   Isopentenyl diphosphate + all-trans-Pentaprenyl diphosphate -> all-trans-Hexaprenyl diphosphate + Diphosphate  (cytosol)
   Genes: BAE66_RS13210

15. trans-hexaprenyltranstransferase (HEXTT), EC 2.5.1.30
   all-trans-Hexaprenyl diphosphate + Isopentenyl diphosphate -> all-trans-Heptaprenyl diphosphate + Diphosphate  (cytosol)
   Genes: BAE66_RS13210

16. all-trans-Heptaprenyltransferase (HETT), EC 2.5.1.90
   all-trans-Heptaprenyl diphosphate + Isopentenyl diphosphate -> all-trans-Octaprenyl diphosphate + Diphosphate  (cytosol)
   Genes: BAE66_RS13210

17. prenyl transferase (PREN), EC 2.5.1.30
   Farnesyl diphosphate + 4 Isopentenyl diphosphate -> all-trans-Heptaprenyl diphosphate + 4 Diphosphate  (cytosol)

18. isopentenyl-diphosphateNAD(P)+ oxidoreductase (IPDPS2), EC 1.17.1.2
   1-hydroxy-2-methyl-2-(E)-butenyl 4-diphosphate + H+ + NADPH -> H2O + Isopentenyl diphosphate + NADP+  (cytosol)
   Genes: WP_001166395.1 or BAE66_RS20555

19. S-prenyl-L-cysteine:oxygen oxidoreductase (PCYSOR)
   H2O + O2 + Prenyl-L-cysteine -> L-cysteine + Hydrogen peroxide + Prenal  (cytosol)
   Genes: WP_001295196.1

20. solanesyl-diphosphate:4-hydroxybenzoate nonaprenyltransferase (SDPNPT)
   4-hydroxybenzoate + all-trans-Nonaprenyl diphosphate; solanesyl diphosphate <-> Nonaprenyl-4-hydroxybenzoate + Diphosphate  (cytosol)
   Genes: BAE66_RS18175

Genes: BAE66_RS01165, BAE66_RS18175, WP_001166395.1, BAE66_RS20555, BAE66_RS21280, WP_000811923.1, 1240773.3.4538.peg, BAE66_RS13210, BAE66_RS19095, BAE66_RS09250, WP_001219242.1, BAE66_RS10355, WP_000246138.1, BAE66_RS10360, BAE66_RS17530, WP_001295196.1